One subsystem of Latilactobacillus_curvatus_ELA214388_testmultiplegenomes (TheMEMOLab/SalmonMicrobialGenomeAtlas_SMGA), a genome-scale metabolic model of Latilactobacillus curvatus: 16 reactions and 1 gene.
The model file names no subsystems; reactions are grouped by the subsystem or pathway that their identifiers have in BiGG, VMH, KEGG or MetaCyc, so a group may be only a fragment of its pathway.

reaction | equation | compartment | EC | gene rule | PMID
CTP 3 deoxy D manno octulosonate cytidylyltransferase | CTP + 3-Deoxy-D-manno-2-octulosonate => H+ + Diphosphate + CMP-3-deoxy-D-manno-octulosonate | cytosol | 2.7.7.38 | unknown gene | -
CMP 3 deoxy D manno oct 2 ulosonate lipid IVA 3 deoxy D manno oct 2 ulosonate transferase | CMP-3-deoxy-D-manno-octulosonate + 2,3,2'3'-Tetrakis(beta-hydroxymyristoyl)-D-glucosaminyl-1,6-beta-D-glucosamine 1,4'-bisphosphate => H+ + CMP + KDO-lipid IV(A) | cytosol | 2.4.99.12 | unknown gene | -
CMP 3 deoxy D manno oct 2 ulosonate KDO lipid IVA 3 deoxy D manno oct 2 ulosonate transferase | CMP-3-deoxy-D-manno-octulosonate + KDO-lipid IV(A) => H+ + CMP + KDO(2)-lipid IV(A) | cytosol | 2.4.99.13 | unknown gene | -
R05146 | KDO(2)-lipid IV(A) + Dodecanoyl-ACP (n-C12:0ACP) => ACP + KDO(2)-lipid IV(A) with laurate | cytosol | 2.3.1.-, 2.3.1.241 | unknown gene | -
R05075 | KDO(2)-lipid IV(A) with laurate + Myristoyl-ACP (n-C14:0ACP) => ACP + KDO(2)-lipid (A) | cytosol | 2.3.1.- | unknown gene | -
D glycero beta D manno heptose 7 phosphate aldose ketose isomerase | Sedoheptulose 7-phosphate => D-Glycero-D-manno-heptose 7-phosphate | cytosol | 5.3.1.28 | unknown gene | -
ATP D glycero beta D manno heptose 7 phosphate 1 phosphotransferase | ATP + D-Glycero-D-manno-heptose 7-phosphate => ADP + H+ + D-Glycero-D-manno-heptose 1,7-bisphosphate | cytosol | 2.7.1.167 | unknown gene | -
D glycero beta D manno heptose 1 7 bisphosphate 7 phosphohydrolase | H2O + D-Glycero-D-manno-heptose 1,7-bisphosphate => Phosphate + D-Glycero-D-manno-heptose 1-phosphate | cytosol | 3.1.3.82 | unknown gene | -
ATP D glycero beta D manno heptose 1 phosphate adenylyltransferase | ATP + D-Glycero-D-manno-heptose 1-phosphate => Diphosphate + ADP-D-glycero-D-manno-heptose | cytosol | 2.7.7.70 | unknown gene | -
ADP D glycero D manno heptose 6 epimerase | ADP-D-glycero-D-manno-heptose => ADP-L-glycero-D-manno-heptose | cytosol | 5.1.3.20 | unknown gene | -
3 Hydroxytetradecanoly acyl carrier protein UDP N acetyl glucosamine 3 O 3 hydroxytetradecanoyltransferase | H+ + UDP-N-acetyl-D-glucosamine + (R)-3-Hydroxytetradecanoyl-[acyl-carrier protein] => UDP-3-O-(3-hydroxytetradecanoyl)-N-acetylglucosamine + ACP | cytosol | 2.3.1.129 | Latilactobacillus_curvatus_ELA214388__testmultiplegenomes.RAST.CDS.961 | -
UDP 3 O 3R 3 hydroxymyristoyl N acetylglucosamine amidohydrolase | H2O + UDP-3-O-(3-hydroxytetradecanoyl)-N-acetylglucosamine => Acetate + UDP-3-O-(3-hydroxytetradecanoyl)-D-glucosamine | cytosol | 3.5.1.108 | unknown gene | -
3R 3 hydroxymyristoyl acyl carrier protein UDP 3 O 3R 3 hydroxymyristoyl alpha D glucosamine N acetyltransferase | UDP-3-O-(3-hydroxytetradecanoyl)-D-glucosamine + (R)-3-Hydroxytetradecanoyl-[acyl-carrier protein] => UDP-2,3-bis(3-hydroxytetradecanoyl)glucosamine + ACP | cytosol | 2.3.1.191 | unknown gene | -
UDP 2 3 bis3R 3 hydroxymyristoyl alpha D glucosamine 2 3 bis3R 3 hydroxymyristoyl beta D glucosaminyl 1 phosphate phosphohydrolase | H2O + UDP-2,3-bis(3-hydroxytetradecanoyl)glucosamine => 2 H+ + UMP + 2,3-Bis(3-hydroxytetradecanoyl)-beta-D-glucosaminyl 1-phosphate | cytosol | 3.6.1.54 | unknown gene | -
UDP 2 3 bis3 hydroxytetradecanoylglucosamine 2 3 bis 3 hydroxytetradecanoyl alpha D glucosaminyl 1 phosphate 2 3 bis3 hydroxytetradecanoyl glucosaminyltransferase | UDP-2,3-bis(3-hydroxytetradecanoyl)glucosamine + 2,3-Bis(3-hydroxytetradecanoyl)-beta-D-glucosaminyl 1-phosphate => UDP + Lipid A Disaccharide | cytosol | 2.4.1.182 | unknown gene | -
ATP 2 3 2 3 tetrakis3 hydroxytetradecanoyl D glucosaminyl beta D 1 6 glucosaminyl alpha phosphate 4 O phosphotransferase | ATP + Lipid A Disaccharide => ADP + H+ + 2,3,2'3'-Tetrakis(beta-hydroxymyristoyl)-D-glucosaminyl-1,6-beta-D-glucosamine 1,4'-bisphosphate | cytosol | 2.7.1.130 | unknown gene | -

Subsystem: Lipopolysaccharide biosynthesis